One subsystem of Generated from BioCyc Pathway/Genome Database (bioasp/shogen), a genome-scale metabolic model of an organism or community that the file does not name: 4 reactions.
The model file names no subsystems; reactions are grouped by the subsystem or pathway that their identifiers have in BiGG, VMH, KEGG or MetaCyc, so a group may be only a fragment of its pathway.

- (2Z,4E)-2-hydroxy-6-oxonona-2,4-diene-1,9-dioate: C9H8O6 + H2O: H2O => (2Z)-2-hydroxypenta-2,4-dienoate: C5H5O3 + succinate: C4H4O4 + H+: H in the CCO-CYTOSOL. 2-hydroxy-6-ketonona-2,4-dienedioic acid hydrolase, no gene assigned.
- 3-phenylpropanoate: C9H9O2 + NADH: C21H27N7O14P2 + oxygen: O2 + H+: H => 3-(5,6-dihydroxycyclohexa-1,3-dien-1-yl)propanoate: C9H11O4 + NAD+: C21H26N7O14P2 in the CCO-CYTOSOL. 3-phenylpropanoate,NADH:oxygen oxidoreductase (2,3-hydroxylating), no gene assigned.
- 3-(5,6-dihydroxycyclohexa-1,3-dien-1-yl)propanoate: C9H11O4 + NAD+: C21H26N7O14P2 => H+: H + 3-(2,3-dihydroxyphenyl)propanoate: C9H9O4 + NADH: C21H27N7O14P2 in the CCO-CYTOSOL. 2,3-dihydroxyphenylpropionate dehydrogenase, no gene assigned.
- H+: H + 3-(3-hydroxyphenyl)propionate: C9H9O3 + NADH: C21H27N7O14P2 + oxygen: O2 => H2O: H2O + 3-(2,3-dihydroxyphenyl)propanoate: C9H9O4 + NAD+: C21H26N7O14P2 in the CCO-CYTOSOL. 3-(3-hydroxy-phenyl)propionate hydroxylase, no gene assigned.

Subsystem: 3-phenylpropanoate and 3-(3-hydroxyphenyl)propanoate degradation to 2-hydroxypentadienoate